Tyrosine, Tryptophan, and Phenylalanine Metabolism in an organism or community that the file does not name
Subsystem of bin_26_operams (gzampieri/coco_paper), a genome-scale metabolic model of an organism or community that the file does not name. It holds 28 reactions and 29 genes.
The model file names no subsystems; reactions are grouped by the subsystem or pathway that their identifiers have in BiGG, VMH, KEGG or MetaCyc, so a group may be only a fragment of its pathway.

1. DKFPR
   H+ + NADH + 6-deoxy-5-ketofructose 1-phosphate <-> NAD+ + 6-deoxy-5-ketomannitol 1-phosphate  (cytosol)

2. DKMPASPL
   L-Aspartate 4-semialdehyde + 6-deoxy-5-ketomannitol 1-phosphate -> Glyceraldehyde 3-phosphate + 3,7-dideoxy-D-threo-hepto-2-amino-6-ulosonate  (cytosol)
   Genes: bin_26_operams__5_32

3. DOHDUS
   H2O + NAD+ + 3,7-dideoxy-D-threo-hepto-2-amino-6-ulosonate -> H+ + NADH + Ammonium + 3,7-dideoxy-D-threo-hepto-2,6-diulosonate  (cytosol)
   Genes: bin_26_operams__5_33

4. DHQS2
   3,7-dideoxy-D-threo-hepto-2,6-diulosonate -> 3-Dehydroquinate  (cytosol)
   Genes: bin_26_operams__5_33

5. 3-dehydroquinate dehydratase, irreversible, EC 4.2.1.10
   3-Dehydroquinate -> 3-Dehydroshikimate + H2O  (cytosol)
   Genes: bin_26_operams__6_103

6. Shikimate dehydrogenase, EC 1.1.1.282
   3-Dehydroshikimate + H+ + NADPH <-> NADP+ + Shikimate  (cytosol)
   Genes: bin_26_operams__6_109

7. Shikimate kinase, EC 2.7.1.71
   ATP + Shikimate -> ADP + H+ + Shikimate 5-phosphate  (cytosol)
   Genes: bin_26_operams__1_141

8. 3-phosphoshikimate 1-carboxyvinyltransferase, EC 2.5.1.19
   Phosphoenolpyruvate + Shikimate 5-phosphate <-> 5-O-(1-Carboxyvinyl)-3-phosphoshikimate + Phosphate  (cytosol)
   Genes: bin_26_operams__1_263

9. Chorismate synthase, EC 4.2.3.5
   5-O-(1-Carboxyvinyl)-3-phosphoshikimate -> Chorismate + Phosphate  (cytosol)
   Genes: bin_26_operams__11_4

10. Anthranilate synthase, EC 4.1.3.27
   Chorismate + L-Glutamine -> Anthranilate + L-Glutamate + H+ + Pyruvate  (cytosol)
   Genes: bin_26_operams__3_85 or bin_26_operams__3_86 or (bin_26_operams__3_85 and bin_26_operams__3_86)

11. Anthranilate phosphoribosyltransferase, EC 2.4.2.18
   Anthranilate + 5-Phospho-alpha-D-ribose 1-diphosphate -> Diphosphate + N-(5-Phospho-D-ribosyl)anthranilate  (cytosol)
   Genes: bin_26_operams__3_85 or bin_26_operams__3_86 or bin_26_operams__3_91

12. Phosphoribosylanthranilate isomerase (irreversible), EC 5.3.1.24
   N-(5-Phospho-D-ribosyl)anthranilate -> 1-(2-Carboxyphenylamino)-1-deoxy-D-ribulose 5-phosphate  (cytosol)
   Genes: bin_26_operams__3_87 or bin_26_operams__3_88

13. Indole-3-glycerol-phosphate synthase, EC 4.1.1.48
   1-(2-Carboxyphenylamino)-1-deoxy-D-ribulose 5-phosphate + H+ -> C'-(3-Indolyl)-glycerol 3-phosphate + CO2 + H2O  (cytosol)
   Genes: bin_26_operams__3_87

14. Tryptophan synthase (indoleglycerol phosphate), EC 4.2.1.20
   C'-(3-Indolyl)-glycerol 3-phosphate + L-Serine -> Glyceraldehyde 3-phosphate + H2O + L-Tryptophan  (cytosol)
   Genes: bin_26_operams__3_89 or bin_26_operams__4_35 or (bin_26_operams__3_89 and bin_26_operams__3_90) or (bin_26_operams__3_89 and bin_26_operams__4_35) or (bin_26_operams__3_90 and bin_26_operams__4_35)

15. Tryptophan synthase (indoleglycerol phosphate), EC 4.2.1.20
   C'-(3-Indolyl)-glycerol 3-phosphate -> Glyceraldehyde 3-phosphate + Indole  (cytosol)
   Genes: bin_26_operams__3_89 or bin_26_operams__3_90 or (bin_26_operams__3_89 and bin_26_operams__3_90)

16. Tryptophan synthase (indole), EC 4.2.1.20
   Indole + L-Serine -> H2O + L-Tryptophan  (cytosol)
   Genes: bin_26_operams__3_89 or bin_26_operams__4_35 or (bin_26_operams__3_89 and bin_26_operams__3_90)

17. Phenylalanine transaminase, EC 2.6.1.9
   2-Oxoglutarate + L-Phenylalanine <-> L-Glutamate + Phenylpyruvate  (cytosol)
   Genes: bin_26_operams__1_353 or bin_26_operams__4_67 or bin_26_operams__4_8 or bin_26_operams__6_12 or bin_26_operams__6_143 or bin_26_operams__6_9

18. Tyrosine transaminase, EC 2.6.1.1, 2.6.1.5, 2.6.1.57
   2-Oxoglutarate + L-Tyrosine <-> 3-(4-Hydroxyphenyl)pyruvate + L-Glutamate  (cytosol)
   Genes: bin_26_operams__1_353 or bin_26_operams__4_67 or bin_26_operams__6_143 or bin_26_operams__6_9

19. IOR3
   3-(4-Hydroxyphenyl)pyruvate + CoA + 2 Ferredoxin (oxidized) 2[4Fe-4S] -> CO2 + H+ + 2 Ferredoxin (reduced) 2[4Fe-4S] + 4 Hydroxyphenylacetyl CoA C29H42N7O18P3S  (cytosol)
   Genes: bin_26_operams__6_67 or (bin_26_operams__6_66 and bin_26_operams__6_67)

20. Indolepyruvate ferredoxin oxidoreductase (hydroxyphenylpyvurate)
   3-(4-Hydroxyphenyl)pyruvate + CoA + Ferredoxin (oxidized form 4:2) <-> CO2 + H+ + 4 Hydroxyphenylacetyl CoA C29H42N7O18P3S + Ferredoxin (reduced form 4:2)  (cytosol)
   Genes: bin_26_operams__6_67

21. Indolepyruvate ferredoxin oxidoreductase (phenylpyvurate)
   CoA + Phenylpyruvate + Ferredoxin (oxidized form 4:2) <-> CO2 + H+ + Phenylacetyl-CoA + Ferredoxin (reduced form 4:2)  (cytosol)
   Genes: bin_26_operams__6_67

22. Indolepyruvate ferredoxin oxidoreductase
   CoA + Indolepyruvate + Ferredoxin (oxidized form 4:2) <-> CO2 + H+ + Ferredoxin (reduced form 4:2) + S-2-(indol-3-yl)acetyl-CoA  (cytosol)
   Genes: bin_26_operams__6_67

23. IOR2
   CoA + Phenylpyruvate + 2 Ferredoxin (oxidized) 2[4Fe-4S] -> CO2 + H+ + Phenylacetyl-CoA + 2 Ferredoxin (reduced) 2[4Fe-4S]  (cytosol)
   Genes: bin_26_operams__6_67 or (bin_26_operams__6_66 and bin_26_operams__6_67) or (bin_26_operams__3_172 and bin_26_operams__3_173 and bin_26_operams__3_174)

24. Chorismate mutase, EC 5.4.99.5
   Chorismate -> Prephenate  (cytosol)
   Genes: bin_26_operams__1_142 or bin_26_operams__2_5

25. Prephenate dehydrogenase, EC 1.3.1.12
   NAD+ + Prephenate -> 3-(4-Hydroxyphenyl)pyruvate + CO2 + NADH  (cytosol)
   Genes: bin_26_operams__3_77

26. Prephenate dehydratase, EC 4.2.1.91
   H+ + Prephenate -> CO2 + H2O + Phenylpyruvate  (cytosol)
   Genes: bin_26_operams__2_5

27. Indole 3 pyruvate decarboxylase, EC 4.1.1.74
   H+ + Indolepyruvate <-> CO2 + Indole 3 acetaldehyde  (cytosol)

28. IOR
   CoA + Indolepyruvate + 2 Ferredoxin (oxidized) 2[4Fe-4S] -> CO2 + H+ + 2 Ferredoxin (reduced) 2[4Fe-4S] + S-2-(indol-3-yl)acetyl-CoA  (cytosol)
   Genes: bin_26_operams__6_67 or (bin_26_operams__6_66 and bin_26_operams__6_67)

Genes: bin_26_operams__3_85, bin_26_operams__3_86, bin_26_operams__3_91, bin_26_operams__1_142, bin_26_operams__2_5, bin_26_operams__11_4, bin_26_operams__5_33, bin_26_operams__6_103, bin_26_operams__5_32, bin_26_operams__3_87, bin_26_operams__6_67, bin_26_operams__6_66, bin_26_operams__3_172, bin_26_operams__3_173, bin_26_operams__3_174, bin_26_operams__1_353, bin_26_operams__4_67, bin_26_operams__4_8, bin_26_operams__6_12, bin_26_operams__6_143, bin_26_operams__6_9, bin_26_operams__3_77, bin_26_operams__3_88, bin_26_operams__1_263, bin_26_operams__6_109, bin_26_operams__1_141, bin_26_operams__3_89, bin_26_operams__4_35, bin_26_operams__3_90